Organism: Saccharomyces cerevisiae
Category: Metabolite Pathway / Metabolic

Description
The biosynthesis of cardiolipin (CL) begins in the endoplasmic reticulum. Glycerone phosphate interacts with an NADPH resulting in the release of NADP and glycerol 3-phosphate. Glycerol 3-phosphate reacts with glycerol-3-phosphate O-acyltransferase resulting in the release of 1-acyl-sn-glycerol 3-phosphate (lysophosphatidic acid or LysoPA). The resulting compound reacts with an acyl-CoA via lysophosphatidate acyltransferase, resulting in the release of a phosphatidic acid (PA or 1,2-diacyl-sn-glycerol 3-phosphate). Phosphatidic acid is transported to the mitochondrial outer membrane. Once in, it gets transported into the mitochondrial inner membrane. The phosphatidic acid reacts with cytidine triphosphate through a phosphatidate cytidyltransferase resulting in the release of a CDP-diacylglycerol (CDP-DG). The resulting compound reacts with a glycerol 3-phosphate through a CDP-diacylglycerol-glycerol-3-phosphate 3-phosphatidyltransferase resulting in the release of cytidine monophosphate and phosphatidylglycerophosphate (PGP). PGP reacts with phosphatidylglycerophosphatase GEP4 resulting in the release of phosphatidylglycerol (PG). PG reacts with a CDP-DG through a cardiolipin synthase resulting in the release of CL and cytidine monophosphate. Cardiolipin remodelling begins with the removal of an acyl chain to form 1-monolysocardiolipin (1-MLCL) via the lipase Cld1p. This is followed by the enzyme Taz1p transferring an acyl chain from a phospholipid (e.g. phosphatidylcholine) to reform cardiolipin.

Proteins
Glycerol-3-phosphate O-acyltransferase 2 (GPT2, P36148); Glycerol-3-phosphate O-acyltransferase 1 (SCT1, P32784); acyl-CoA:lyso-phospholipid acyltransferase (ALE1, Q08548); Probable 1-acyl-sn-glycerol-3-phosphate acyltransferase (SLC1, P33333); Lipase 4 (TGL4, P36165); Lysophosphatidic acid:oleoyl-CoA acyltransferase 1 (LOA1, Q06508); Lipase 5 (TGL5, Q12043); CDP-diacylglycerol--glycerol-3-phosphate 3-phosphatidyltransferase (PGS1, P25578); Phosphatidate cytidylyltransferase, mitochondrial (TAM41, P53230); Phosphatidylglycerophosphatase GEP4, mitochondrial (GEP4, P38812); Protein UPS1, mitochondrial (UPS1, Q05776); Mitochondrial distribution and morphology protein 34 (MDM34, P53083); Phosphatidate cytidylyltransferase (CDS1, P38221); Mitochondrial distribution and morphology protein 35 (MDM35, O60200); Maintenance of mitochondrial morphology protein 1 (MMM1, P41800); Mitochondrial distribution and morphology protein 10 (MDM10, P18409); Mitochondrial distribution and morphology protein 12 (MDM12, Q92328); Cardiolipin synthase (CMP-forming) (CRD1, Q07560); lipase Cldp1 (CENPK1137D_3078, N1P9W4); transacylase Taz1p (CENPK1137D_1833, N1NWI7)

Metabolites
(2E)-Hexadecenoyl-CoA; 1-MLCL(0:0/16:0/16:0/16:0); 1-palmitoylglycerol 3-phosphate; 2-MLCL(16:0/16:0/16:0/0:0); CDP-DG(10:0/18:1(9Z)); CDP-DG(20:1(11Z)/24:1(9Z)); CL(10:0/18:1(9Z)/20:1(11Z)/24:1(9Z)); Coenzyme A; Cytidine monophosphate; Cytidine triphosphate; Glycerol 3-phosphate; Glycerone phosphate; Hydrogen Ion; NADP; NADPH; PA(10:0/18:1(9Z)); PG(16:0/16:0); PGP(16:0/16:0); Palmityl-CoA; Phosphate; Pyrophosphate; Water

Reactions and transport
1. Hydrogen Ion + Glycerone phosphate + NADPH => NADP + Glycerol 3-phosphate
2. (2E)-Hexadecenoyl-CoA + Glycerol 3-phosphate => Coenzyme A + 1-palmitoylglycerol 3-phosphate; enzyme: Glycerol-3-phosphate O-acyltransferase (GPT2, SCT1)
3. Palmityl-CoA + 1-palmitoylglycerol 3-phosphate => Coenzyme A + PA(10:0/18:1(9Z)); enzyme: oleoyl-CoA: lysophosphatidate acyltransferase (LOA1, ALE1, TGL4, SLC1, TGL5)
4. Transport: PA(10:0/18:1(9Z)) [Mitochondrial Outer Membrane] => PA(10:0/18:1(9Z)) [Inner Membrane]; transporter: Ups1/Mdm35p heterodimer (UPS1, MDM35)
5. Transport: PA(10:0/18:1(9Z)) [Endoplasmic Reticulum] => PA(10:0/18:1(9Z)) [Mitochondrial Outer Membrane]; transporter: ERMES COMPLEX (MMM1, MDM12, MDM10, MDM34)
6. Cytidine triphosphate + Hydrogen Ion + PA(10:0/18:1(9Z)) => CDP-DG(10:0/18:1(9Z)) + Pyrophosphate; enzyme: Phosphatidate cytidylyltransferase (CDS1, TAM41); EC 2.7.7.41
7. CDP-DG(10:0/18:1(9Z)) + Glycerol 3-phosphate => Cytidine monophosphate + PGP(16:0/16:0) + Hydrogen Ion; enzyme: CDP-diacylglycerol--glycerol-3-phosphate 3-phosphatidyltransferase (PGS1); EC 2.7.8.5
8. Water + PGP(16:0/16:0) => PG(16:0/16:0) + Phosphate; enzyme: Phosphatidylglycerophosphatase GEP4, mitochondrial (GEP4); EC 3.1.3.27
9. PG(16:0/16:0) + CDP-DG(20:1(11Z)/24:1(9Z)) => Cytidine monophosphate + CL(10:0/18:1(9Z)/20:1(11Z)/24:1(9Z)) + Hydrogen Ion; enzyme: Cardiolipin synthase (CMP-forming) (CRD1); EC 2.7.8.41
10. CL(10:0/18:1(9Z)/20:1(11Z)/24:1(9Z)) => CL(10:0/18:1(9Z)/20:1(11Z)/24:1(9Z)) (the change is not specified)
11. CL(10:0/18:1(9Z)/20:1(11Z)/24:1(9Z)) => 1-MLCL(0:0/16:0/16:0/16:0); enzyme: lipase Cldp1 (CENPK1137D_3078)
12. 1-MLCL(0:0/16:0/16:0/16:0) => 2-MLCL(16:0/16:0/16:0/0:0)
13. 2-MLCL(16:0/16:0/16:0/0:0) => 2-MLCL(16:0/16:0/16:0/0:0) (the change is not specified)
14. 2-MLCL(16:0/16:0/16:0/0:0) => CL(10:0/18:1(9Z)/20:1(11Z)/24:1(9Z)); enzyme: transacylase Taz1p (CENPK1137D_1833)

References
PMID 8196651, PMID 7961476, PMID 15210723, PMID 7476212, PMID 8789261, PMID 9169874, PMID 11544256, PMID 8196765, PMID 24374639, PMID 7608137, PMID 1332308, PMID 8972579, PMID 8203164

Pathway: Cardiolipin Biosynthesis CL(10:0/18:1(9Z)/20:1(11Z)/24:1(9Z)) (SMP0004996, PW005794)